AGORA2 Salmonella enterica subsp enterica serovar Enteritidis str CDC 2010K 1884: Pyruvate metabolism
Organism: Salmonella enterica subsp enterica serovar Enteritidis str CDC 2010K 1884
24 reactions and 33 genes.

1. aldehyde dehydrogenase (aminoacetaldehyde, nad[c]) (AACGLYDH), EC 1.2.1.3
   Aminoacetaldehyde + H2O + NAD+ <=> Glycine + 2 H+ + NADH  (cytosol)
   Genes: SEEE1884_RS44815
   MetaNetX MNXR27865

2. 2-Oxogluterate synthase (AKGS), EC 1.2.4.2, 1.8.1.4, 2.3.1.61
   CO2 + NADH + Succinyl-CoA => 2-Oxoglutarate + CoA + NAD+  (cytosol)
   Genes: SEEE1884_RS28560 or SEEE1884_RS28555
   MetaNetX MNXR595

3. alcohol dehydrogenase (glycerol) (ALCD19), EC 1.1.1.1
   D-Glyceraldehyde + H+ + NADH <=> Glycerol + NAD+  (cytosol)
   Genes: SEEE1884_RS35370 or SEEE1884_RS36365 or SEEE1884_RS28395
   MetaNetX MNXR68334

4. Lactaldehyde Dehydrogenase (LCADi), EC 1.2.1.22
   H2O + (S)-lactaldehyde + NAD+ => 2 H+ + L-lactate + NADH  (cytosol)
   Genes: SEEE1884_RS39445 or SEEE1884_RS31745
   Rhea 14280; KEGG R01446; MetaNetX MNXR101018

5. L-Lactate dehydrogenase, irreversible (L_LACD)
   2 Ferricytochrome c + L-lactate => 2 Ferrocytochrome C + 2 H+ + Pyruvate  (cytosol)
   Genes: SEEE1884_RS25365

6. D-Lactate Dehydrogenase (LDH_D), EC 1.1.1.28
   D-lactate + NAD+ <=> H+ + NADH + Pyruvate  (cytosol)
   Genes: SEEE1884_RS32240 or SEEE1884_RS35775
   Rhea 16372; KEGG R00704; MetaNetX MNXR101037

7. pyruvate formate lyase (PFL), EC 2.3.1.54
   CoA + Pyruvate => Acetyl-CoA + Formate  (cytosol)
   Genes: (SEEE1884_RS38780 or SEEE1884_RS44260 or SEEE1884_RS31385 or SEEE1884_RS38340) or (SEEE1884_RS31380 or SEEE1884_RS38350 or SEEE1884_RS38775)
   MetaNetX MNXR4175

8. acetaldehyde dehydrogenase (acetylating) (ACALD), EC 1.2.1.10
   Acetaldehyde + CoA + NAD+ <=> Acetyl-CoA + H+ + NADH  (cytosol)
   Genes: SEEE1884_RS36365 or SEEE1884_RS41890
   MetaNetX MNXR353

9. Acetyl-CoA:carbon-dioxide ligase (ADP-forming) (ACCOACL), EC 6.4.1.2
   Acetyl-CoA + Carboxybiotin-carboxyl-carrier protein => Holocarboxylase (biotin covalent bound to Lys residue of apoC) + Malonyl-CoA  (cytosol)
   Genes: SEEE1884_RS42405 and SEEE1884_RS27010
   MetaNetX MNXR48676

10. Pyruvate-flavodoxin oxidoreductase (EC 1.2.7.-) (POR4), EC 1.2.7.1
   Acetyl-CoA + CO2 + Reduced ferredoxin <=> CoA + Oxidized ferredoxin + H+ + Pyruvate  (cytosol)
   Genes: SEEE1884_RS35790
   MetaNetX MNXR84837

11. pyruvate oxidase (POX), EC 1.2.2.2
   H2O + Pyruvate + Ubiquinone-8 => Acetate + CO2 + Ubiquinol-8  (cytosol)
   Genes: SEEE1884_RS38510
   MetaNetX MNXR55841

12. acetate kinase (ACKr), EC 2.7.2.1
   Acetate + ATP <=> Acetyl phosphate + ADP  (cytosol)
   Genes: SEEE1884_RS42550 or SEEE1884_RS44255
   MetaNetX MNXR390

13. acylphosphatase (2) (ACYP_2), EC 3.6.1.7
   Acetyl phosphate + H2O => Acetate + H+ + phosphate  (cytosol)
   Genes: SEEE1884_RS38000
   MetaNetX MNXR461

14. phosphotransacetylase (PTAr), EC 2.3.1.8
   Acetyl-CoA + phosphate <=> Acetyl phosphate + CoA  (cytosol)
   Genes: SEEE1884_RS42545
   MetaNetX MNXR4502

15. pyruvate decarboxylase (PYRDC), EC 4.1.1.1
   H+ + Pyruvate => Acetaldehyde + CO2  (cytosol)
   Genes: SEEE1884_RS42185
   MetaNetX MNXR4550

16. L-Lactate dehydrogenase (ubiquinone) (L_LACD2), EC 1.1.2.3
   L-lactate + Ubiquinone-8 => Pyruvate + Ubiquinol-8  (cytosol)
   Genes: SEEE1884_RS25365
   MetaNetX MNXR55668

17. L-Lactate dehydrogenase (menaquinone) (L_LACD3), EC 1.1.2.3
   L-lactate + Menaquinone 8 => Menaquinol 8 + Pyruvate  (cytosol)
   Genes: SEEE1884_RS25365
   MetaNetX MNXR69304

18. Malic Enzyme (NADP) (ME2), EC 1.1.1.40
   L-malate + NADP+ => CO2 + NADPH + Pyruvate  (cytosol)
   Genes: SEEE1884_RS41850
   Rhea 18256; KEGG R00216; MetaNetX MNXR101443

19. Methylglyoxal Synthase (MGSA), EC 4.2.3.3
   Dihydroxyacetone phosphate => methylglyoxal + phosphate  (cytosol)
   Genes: SEEE1884_RS38035
   Rhea 17940; KEGG R01016; MetaNetX MNXR101551

20. Lactoylglutathione Lyase (LGTHL), EC 4.4.1.5
   Reduced glutathione + methylglyoxal => (R)-S-lactoylglutathionate(1-)  (cytosol)
   Genes: SEEE1884_RS34735
   Rhea 19072; KEGG R02530; MetaNetX MNXR100355

21. Hydroxyacylglutathione Hydrolase (GLYOX), EC 3.1.2.6
   H2O + (R)-S-lactoylglutathionate(1-) => Reduced glutathione + H+ + D-lactate  (cytosol)
   Genes: SEEE1884_RS30720
   Rhea 25248; KEGG R01736; MetaNetX MNXR100353

22. D-Lactate dehydrogenase irreversible (D_LACD), EC 1.1.2.4, 1.1.2.5
   2 Ferricytochrome c + D-lactate => 2 Ferrocytochrome C + 2 H+ + Pyruvate  (cytosol)
   Genes: SEEE1884_RS32240 or SEEE1884_RS35775
   MetaNetX MNXR68632

23. D-lactate dehydrogenase (LDH_D2), EC 1.1.2.4
   D-lactate + Ubiquinone-8 => Pyruvate + Ubiquinol-8  (cytosol)
   Genes: SEEE1884_RS35775 or SEEE1884_RS32240
   MetaNetX MNXR69308

24. phosphoenolpyruvate carboxylase, reversible (PPCr), EC 4.1.1.31
   H+ + Oxaloacetate + phosphate <=> CO2 + H2O + Phosphoenolpyruvate  (cytosol)
   Genes: SEEE1884_RS31360
   MetaNetX MNXR4381

Genes: SEEE1884_RS44815, SEEE1884_RS36365, SEEE1884_RS41890, SEEE1884_RS42405, SEEE1884_RS27010, SEEE1884_RS42550, SEEE1884_RS44255, SEEE1884_RS38000, SEEE1884_RS28560, SEEE1884_RS28555, SEEE1884_RS35370, SEEE1884_RS28395, SEEE1884_RS32240, SEEE1884_RS35775, SEEE1884_RS30720, SEEE1884_RS39445, SEEE1884_RS31745, SEEE1884_RS34735, SEEE1884_RS25365, SEEE1884_RS41850, SEEE1884_RS38035, SEEE1884_RS38780, SEEE1884_RS44260, SEEE1884_RS31385, SEEE1884_RS38340, SEEE1884_RS31380, SEEE1884_RS38350, SEEE1884_RS38775, SEEE1884_RS35790, SEEE1884_RS38510, SEEE1884_RS31360, SEEE1884_RS42545, SEEE1884_RS42185